Valine, leucine, and isoleucine metabolism in Helicobacter pylori CPY1313
Subsystem of AGORA2 Helicobacter pylori CPY1313, a genome-scale metabolic model of Helicobacter pylori CPY1313, version 2.01. It holds 15 reactions and 8 genes.
Reactions are grouped by the subsystem they have in other AGORA2 strains.

1. (S)-2-Aceto-2-hydroxybutanoate isomerase (2AHBUTI), EC 1.1.1.86, 5.4.99.3
   (S)-2-Aceto-2-hydroxybutanoate <-> (R)-3-Hydroxy-3-methyl-2-oxopentanoate  (cytoplasm)
   Genes: WP_001207725.1 or AYS61_RS04280 or WP_001207725.1 or AYS61_RS04280

2. (R)-2,3-Dihydroxy-3-methylpentanoate:NADP+ oxidoreductase (23DHMPO), EC 1.1.1.86
   (R)-2,3-Dihydroxy-3-methylpentanoate + Nicotinamide adenine dinucleotide phosphate <-> (R)-3-Hydroxy-3-methyl-2-oxopentanoate + proton + Nicotinamide adenine dinucleotide phosphate - reduced  (cytoplasm)
   Genes: WP_001207725.1 or AYS61_RS04280 or AYS61_RS04280 or WP_001207725.1

3. acetolactate synthase (ACLS), EC 2.2.1.6
   proton + 2 Pyruvate -> (S)-2-Acetolactate + Carbon dioxide  (cytoplasm)
   Genes: WP_000750988.1

4. (S)-2-Acetolactate isomerase (ALACI), EC 5.4.99.3, 1.1.1.86
   (S)-2-Acetolactate <-> 2-Oxo-3-hydroxyisovalerate  (cytoplasm)
   Genes: 992014.3.944.peg

5. ketol-acid reductoisomerase (2,3-dihydroxy-3-methylbutanoate) (KARA3), EC 1.1.1.86
   (R)-2,3-Dihydroxy-3-methylbutanoate + Nicotinamide adenine dinucleotide phosphate <-> 2-Oxo-3-hydroxyisovalerate + proton + Nicotinamide adenine dinucleotide phosphate - reduced  (cytoplasm)
   Genes: 992014.3.944.peg

6. ketol-acid reductoisomerase (2,3-dihydroxy-3-methylbutanoate) (KARA1), EC 1.1.1.86
   (R)-2,3-Dihydroxy-3-methylbutanoate + Nicotinamide adenine dinucleotide phosphate <-> (S)-2-Acetolactate + proton + Nicotinamide adenine dinucleotide phosphate - reduced  (cytoplasm)
   Genes: 992014.3.944.peg

7. pyruvatethiamin diphosphate acetaldehydetransferase (ACLS_a), EC 2.2.1.6
   proton + Pyruvate + Thiamine diphosphate -> Carbon dioxide + Hydroxy ethyl Thiamin diphosphate  (cytoplasm)
   Genes: WP_000750988.1

8. Isoleucine Transaminase (ILETA), EC 2.6.1.42
   2-Oxoglutarate + L-isoleucine <-> 3-methyl-2-oxopentanoate + L-glutamate  (cytoplasm)
   Genes: 992014.3.1500_18.peg

9. 2-oxoisovalerate dehydrogenase (acylating; 3-methyl-2-oxopentanoate) (OIVD3), EC 1.2.1.25
   3-methyl-2-oxopentanoate + Coenzyme A + Nicotinamide adenine dinucleotide -> 2-methylbutanoyl-CoA(4-) + Carbon dioxide + Nicotinamide adenine dinucleotide - reduced  (cytoplasm)

10. Leucine Transaminase (LEUTA), EC 2.6.1.42, 2.6.1.6, 2.6.1.67
   2-Oxoglutarate + L-leucine <-> 4-methyl-2-oxopentanoate + L-glutamate  (cytoplasm)
   Genes: 992014.3.1500_18.peg

11. 2-oxoisovalerate dehydrogenase (acylating; 4-methyl-2-oxopentaoate) (OIVD1r), EC 1.2.1.25
   4-methyl-2-oxopentanoate + Coenzyme A + Nicotinamide adenine dinucleotide <-> Carbon dioxide + Isovaleryl-CoA + Nicotinamide adenine dinucleotide - reduced  (cytoplasm)

12. Valine Transaminase (VALTA), EC 2.6.1.42, 2.6.1.6
   2-Oxoglutarate + L-valine <-> 3-methyl-2-oxobutanoate + L-glutamate  (cytoplasm)
   Genes: 992014.3.1500_18.peg

13. ketol-acid reductoisomerase (2-Acetolactate) (KARA2), EC 1.1.1.86
   (S)-2-Aceto-2-hydroxybutanoate + proton + Nicotinamide adenine dinucleotide phosphate - reduced <-> (R)-2,3-Dihydroxy-3-methylpentanoate + Nicotinamide adenine dinucleotide phosphate  (cytoplasm)
   Genes: 992014.3.944.peg

14. 2-Methylacetyl-CoA thiolase (MACCOAT), EC 2.3.1.16
   2-methylacetoacetyl-CoA(4-) + Coenzyme A -> Acetyl-CoA + Propanoyl-CoA  (cytoplasm)
   Genes: AYS61_RS01365

15. 3-oxoacid CoA-transferase (Succinyl-CoA: acetoacetate) (OCOAT1r), EC 2.8.3.5
   Acetoacetate + Succinyl-CoA <-> Acetoacetyl-CoA + Succinate  (cytoplasm)
   Genes: AYS61_RS01355 or AYS61_RS01360